2702.157 (emmamglass/bacterialvaginosis_interactions): Glycine, serine and threonine metabolism
Organism: Gardnerella vaginalis
12 reactions and 13 genes.
The model file names no subsystems; reactions are grouped by the subsystem or pathway that their identifiers have in BiGG, VMH, KEGG or MetaCyc, so a group may be only a fragment of its pathway.
The model names genes by KEGG entries, such as gva:HMPREF0424_1231. These are probably homologs, not this organism's own genes.

- L-Homoserine + NAD <-> L-Aspartate4-semialdehyde + NADH + H+ in the cytosol. Homoserine Dehydrogenase (EC 1.1.1.3), encoded by gva:HMPREF0424_1231.
- NADP + L-Homoserine <-> NADPH + H+ + L-Aspartate4-semialdehyde in the cytosol. Homoserine Dehydrogenase (EC 1.1.1.3), encoded by gva:HMPREF0424_1231.
- L-Glutamate + L-Aspartate4-semialdehyde <-> L-2,4-Diaminobutyrate + 2-Oxoglutarate in the cytosol. L-2,4-diaminobutyrate:2-oxoglutarate 4-aminotransferase (EC 2.6.1.-, 2.6.1.76), encoded by bps:BPSS1635.
- 4-Phospho-L-aspartate + NADPH + H+ <-> NADP + Phosphate + L-Aspartate4-semialdehyde in the cytosol. Aspartate-Semialdehyde Dehydrogenase (EC 1.2.1.11), encoded by kci:CKCE_0405 or gva:HMPREF0424_0130.
- phosphoserine + H2O -> Phosphate + L-Serine in the cytosol. L-O-Phosphoserine phosphohydrolase (EC 3.1.3.3), encoded by gva:HMPREF0424_0898.
- L-Serine + Indoleglycerol phosphate <-> H2O + L-Tryptophan + Glyceraldehyde3-phosphate in the cytosol. Tryptophan Synthase (EC 4.2.1.20), encoded by gva:HMPREF0424_1349.
- L-Serine + Tetrahydrofolate <-> H2O + Glycine + 5-10-Methylenetetrahydrofolate in the cytosol. 5,10-Methylenetetrahydrofolate:glycine hydroxymethyltransferase (EC 2.1.2.1), encoded by emt:CPZ25_004365.
- L-Serine -> NH3 + Pyruvate in the cytosol. L-Serine Ammonia-Lyase (EC 4.2.1.13, 4.3.1.17, 4.3.1.19), encoded by gva:HMPREF0424_0569.
- ATP + L-Homoserine -> O-Phospho-L-homoserine + ADP + H+ in the cytosol. ATP:L-homoserine O-phosphotransferase (EC 2.7.1.39), encoded by gva:HMPREF0424_1230.
- H2O + O-Phospho-L-homoserine -> L-Threonine + Phosphate in the cytosol. O-Phospho-L-homoserine phospho-lyase (adding water) (EC 4.2.3.1, 4.2.99.2), encoded by gva:HMPREF0424_1019.
- ATP + L-Aspartate <-> ADP + 4-Phospho-L-aspartate in the cytosol. Aspartate Kinase (EC 2.7.2.4), encoded by gvg:HMPREF0421_20042 or blo:BL0493.
- Creatine + H2O -> Urea + Sarcosine in the cytosol. Creatine amidinohydrolase (EC 3.5.3.3), encoded by bph:Bphy_6284.